# Taurine and hypotaurine metabolism - Bradyrhizobium sp. NDS-1
KEGG pathway bran00430
Organism: Bradyrhizobium sp. NDS-1 (Prokaryotes > Bacteria > Alphaproteobacteria > Bradyrhizobium)
Genes are placed on KEGG's reference pathway by orthology. The organism may not use every step.
Only part of this genome's gene assignments is listed here.
Class: Metabolism > Metabolism of other amino acids

## Reactions
* Acetyl-CoA <=> Acetyl phosphate. Acetyl-CoA + Orthophosphate <=> CoA + Acetyl phosphate (R00230, EC 2.3.1.8). Catalysed by phosphate acetyltransferase: RX330_28205.

## Modules complete in this genome
* Phosphate acetyltransferase-acetate kinase pathway, acetyl-CoA => acetate (M00579)
